# Cardiolipin Biosynthesis CL(i-12:0/a-17:0/i-19:0/i-17:0) (SMP0050335, PW051243)

Organism: Homo sapiens
Category: Disease

## Summary
Cardiolipin (CL) is an important component of the inner mitochondrial membrane where it constitutes about 20% of the total lipid composition. It is essential for the optimal function of numerous enzymes that are involved in mitochondrial energy metabolism. (Wikipedia) Cardiolipin biosynthesis occurs mainly in the mitochondria, but there also exists an alternative synthesis route for CDP-diacylglycerol that takes place in the endoplasmic reticulum. This second route may supplement this pathway. All membrane-localized enzymes are coloured dark green in the image. First, dihydroxyacetone phosphate (or glycerone phosphate) from glycolysis is used by the cytosolic enzyme glycerol-3-phosphate dehydrogenase [NAD(+)] to synthesize sn-glycerol 3-phosphate. Second, the mitochondrial outer membrane enzyme glycerol-3-phosphate acyltransferase esterifies an acyl-group to the sn-1 position of sn-glycerol 3-phosphate to form 1-acyl-sn-glycerol 3-phosphate (lysophosphatidic acid or LPA). Third, the enzyme 1-acyl-sn-glycerol-3-phosphate acyltransferase converts LPA into phosphatidic acid (PA or 1,2-diacyl-sn-glycerol 3-phosphate) by esterifying an acyl-group to the sn-2 position of the glycerol backbone. PA is then transferred to the inner mitochondrial membrane to continue cardiolipin synthesis. Fourth, magnesium-dependent phosphatidate cytidylyltransferase catalyzes the conversion of PA into CDP-diacylglycerol. Fifth, CDP-diacylglycerol--glycerol-3-phosphate 3-phosphatidyltransferase synthesizes phosphatidylglycerophosphate (PGP). Sixth, phosphatidylglycerophosphatase and protein-tyrosine phosphatase dephosphorylates PGP to form phosphatidylglycerol (PG). Last, cardiolipin synthase catalyzes the synthesis of cardiolipin by transferring a phosphatidyl group from a second CDP-diacylglycerol to PG. It requires a divalent metal cation cofactor. Newly synthesized cardiolipins undergo remodeling, a process carried out by the enzyme tafazzin. A mutated tafazzin gene disrupts this post-synthetic remodeling and causes Barth syndrome (BTHS), an X-linked human disease (PMID: 16973164). BTHS patients seem to lack acyl specificity and consequently, many potential cardiolipin species can exist (PMID: 16226238).

## Steps
1. NADH + Dihydroxyacetone phosphate + Hydrogen Ion => NAD + Glycerol 3-phosphate; catalyst: Glycerol-3-phosphate dehydrogenase [NAD(+)], cytoplasmic (GPD1)
2. Isododecanoyl-CoA + Glycerol 3-phosphate => Coenzyme A + LPA(i-12:0/0:0); catalyst: Glycerol-3-phosphate acyltransferase 1, mitochondrial (GPAM)
3. LPA(i-12:0/0:0) + Anteisoheptadecanoyl-CoA => Coenzyme A + PA(i-12:0/a-17:0); catalyst: 1-acyl-sn-glycerol-3-phosphate acyltransferase epsilon (AGPAT5)
4. Cytidine triphosphate + PA(i-12:0/a-17:0) => CDP-DG(i-12:0/a-17:0) + Pyrophosphate; catalyst: Phosphatidate cytidylyltransferase 2 (CDS2); EC 2.7.7.41
5. CDP-DG(i-12:0/a-17:0) + Glycerol 3-phosphate => Cytidine monophosphate + PGP(i-12:0/a-17:0); catalyst: CDP-diacylglycerol--glycerol-3-phosphate 3-phosphatidyltransferase, mitochondrial (PGS1); EC 2.7.8.5
6. Water + PGP(i-12:0/a-17:0) => Phosphate + PG(i-12:0/a-17:0); catalyst: Phosphatidylglycerophosphatase and protein-tyrosine phosphatase 1 (PTPMT1)
7. CDP-DG(i-19:0/i-17:0) + PG(i-12:0/a-17:0) => CL(i-12:0/a-17:0/i-19:0/i-17:0) + Cytidine monophosphate; catalyst: Cardiolipin synthase (CRLS1)

## Linked pathways
Glycolysis via Dihydroxyacetone phosphate

## Proteins
Phosphatidate cytidylyltransferase 2 (CDS2, O95674); Cardiolipin synthase (CRLS1, Q9UJA2); CDP-diacylglycerol--glycerol-3-phosphate 3-phosphatidyltransferase, mitochondrial (PGS1, Q32NB8); Glycerol-3-phosphate acyltransferase 1, mitochondrial (GPAM, Q9HCL2); Glycerol-3-phosphate dehydrogenase [NAD(+)], cytoplasmic (GPD1, P21695); Phosphatidylglycerophosphatase and protein-tyrosine phosphatase 1 (PTPMT1, Q8WUK0); 1-acyl-sn-glycerol-3-phosphate acyltransferase epsilon (AGPAT5, Q9NUQ2)

## Metabolites
Anteisoheptadecanoyl-CoA; CDP-DG(i-12:0/a-17:0); CDP-DG(i-19:0/i-17:0); CL(i-12:0/a-17:0/i-19:0/i-17:0); Coenzyme A; Cytidine monophosphate; Cytidine triphosphate; Dihydroxyacetone phosphate; Glycerol 3-phosphate; Hydrogen Ion; Isododecanoyl-CoA; LPA(i-12:0/0:0); NAD; NADH; PA(i-12:0/a-17:0); PG(i-12:0/a-17:0); PGP(i-12:0/a-17:0); Phosphate; Pyrophosphate; Water

## References
PMID 16678169, PMID 21173190, PMID 22409430, PMID 18238778, PMID 16460752, PMID 24549054, PMID 7772607, PMID 14702039, PMID 17974005